AGORA2 Bacillus cereus MSX D12: Bile acid metabolism
Organism: Bacillus cereus MSX D12
3 reactions and 24 genes.

reaction | equation | compartment | EC | gene rule | PMID
GDCABSHe: Glycodeoxycholate hydrolysis by bile salt hydrolase (EC 3.5.1.24) | Glycodeoxycholic Acid + H2O -> deoxycholic acid + Glycine + H+ | extracellular space | - | WP_001022218.1 or WP_000756004.1 or II9_RS23340 or WP_000726521.1 or II9_RS22910 or II9_RS27355 or WP_000501728.1 or WP_000751885.1 or WP_000135297.1 or II9_RS01795 or WP_002163546.1 or II9_RS10050 or WP_000797229.1 or II9_RS22790 or WP_000540608.1 or WP_000475617.1 or WP_001997555.1 or II9_RS01995 or II9_RS12125 or WP_000509862.1 or WP_001240643.1 or II9_RS08725 | -
HC01459OR: rxn03289 | 3alpha,7alpha,12alpha,24-Tetrahydroxy-5beta-cholestanoyl-CoA + NAD+ <-> 3alpha,7alpha,12alpha-trihydroxy-24-oxo-5beta-cholestan-26-oyl-CoA(4-) + H+ + NADH | cytosol | - | II9_RS02805 or WP_000486396.1 | -
TDCABSHe: Taurodeoxycholate hydrolysis by bile salt hydrolase (EC 3.5.1.24) | H2O + Taurodeoxycholic acid -> deoxycholic acid + Taurine | extracellular space | - | WP_000751885.1 or II9_RS01795 or WP_000135297.1 or WP_000797229.1 or II9_RS10050 or WP_002163546.1 or WP_000475617.1 or WP_000540608.1 or WP_001997555.1 or II9_RS22790 or WP_000756004.1 or WP_001022218.1 or WP_000726521.1 or II9_RS23340 or II9_RS22910 or II9_RS27355 or WP_000501728.1 or WP_001240643.1 or II9_RS08725 or WP_000509862.1 or II9_RS12125 or II9_RS01995 | -

Genes: WP_001022218.1, WP_000756004.1, II9_RS23340, WP_000726521.1, II9_RS22910, II9_RS27355, WP_000501728.1, WP_000751885.1, WP_000135297.1, II9_RS01795, WP_002163546.1, II9_RS10050, WP_000797229.1, II9_RS22790, WP_000540608.1, WP_000475617.1, WP_001997555.1, II9_RS01995, II9_RS12125, WP_000509862.1, WP_001240643.1, II9_RS08725, II9_RS02805, WP_000486396.1